Nucleotide Salvage Pathway in an organism or community that the file does not name
Subsystem of model_carveme (pg42876/Project_DraftModels), a genome-scale metabolic model of an organism or community that the file does not name. It holds 53 reactions and 43 genes.
The model file names no subsystems; reactions are grouped by the subsystem or pathway that their identifiers have in BiGG, VMH, KEGG or MetaCyc, so a group may be only a fragment of its pathway.

reaction | equation | compartment | EC | gene rule | PMID
Adenine deaminase | Adenine + H2O + H+ => Hypoxanthine + Ammonium | cytosol | 3.5.4.2 | tr_K2QE20_K2QE20_METFP | -
Adenylate kinase | AMP + ATP <=> 2 ADP | cytosol | 2.7.4.3 | tr_K2QYP3_K2QYP3_METFP | -
Adenylate cyclase | ATP => CAMP + Diphosphate | cytosol | 4.6.1.1 | tr_K2QDW4_K2QDW4_METFP | -
3',5'-cyclic-nucleotide phosphodiesterase | CAMP + H2O => AMP + H+ | cytosol | 3.1.4.17, 3.1.4.53 | tr_K2QEB7_K2QEB7_METFP or tr_K2QEF5_K2QEF5_METFP | -
Adenosine kinase | Adenosine + ATP => ADP + AMP + H+ | cytosol | 2.7.1.20, 2.7.1.74 | tr_K2QZC7_K2QZC7_METFP | -
ADPribose diphosphatase | ADPribose + H2O => AMP + 2 H+ + Alpha-D-Ribose 5-phosphate | cytosol | 3.6.1.13 | tr_K2RVM1_K2RVM1_METFP | -
Adenine phosphoribosyltransferase | Adenine + 5-Phospho-alpha-D-ribose 1-diphosphate => AMP + Diphosphate | cytosol | 2.4.2.7, 2.4.2.8 | tr_K2RVM8_K2RVM8_METFP | -
CMP nucleosidase | CMP + H2O => Cytosine + Alpha-D-Ribose 5-phosphate | cytosol | 3.2.2.10 | - | -
Cytosine deaminase | Cytosine + H2O + H+ => Ammonium + Uracil | cytosol | 3.5.4.1 | tr_K2RR61_K2RR61_METFP | -
Uracil phosphoribosyltransferase | 5-Phospho-alpha-D-ribose 1-diphosphate + Uracil => Diphosphate + UMP | cytosol | 2.4.2.9 | tr_K2RBK5_K2RBK5_METFP | -
5'-nucleotidase (UMP) | H2O + UMP => Phosphate + Uridine | cytosol | 3.1.3.5 | tr_K2QZD4_K2QZD4_METFP | -
UMP kinase | ATP + UMP <=> ADP + UDP | cytosol | 2.7.4.14, 2.7.4.22, 2.7.4.4 | - | -
Cytidylate kinase (CMP) | ATP + CMP <=> ADP + CDP | cytosol | 2.7.4.14, 2.7.4.25 | tr_K2R405_K2R405_METFP | -
Nucleoside-diphosphate kinase (ATP:CDP) | ATP + CDP <=> ADP + CTP | cytosol | 2.7.4.6 | tr_K2QYV5_K2QYV5_METFP | -
Nucleoside-triphosphatase (CTP) | CTP + H2O => CDP + H+ + Phosphate | cytosol | 3.6.1.15, 3.6.1.5 | tr_K2RPW3_K2RPW3_METFP or tr_K2RS08_K2RS08_METFP or tr_K2RW02_K2RW02_METFP | -
Nucleoside triphosphate pyrophosphorylase (ctp) | CTP + H2O => CMP + H+ + Diphosphate | cytosol | 3.6.1.65, 3.6.1.8, 3.6.1.9 | tr_K2QEJ4_K2QEJ4_METFP | -
Ribonucleoside triphosphate reductase  CTP | CTP + Reduced thioredoxin => DCTP + H2O + Oxidized thioredoxin | cytosol | 1.17.4.2 | tr_K2R3C8_K2R3C8_METFP | -
DCTP deaminase | DCTP + H2O + H+ => DUTP + Ammonium | cytosol | 3.5.4.13 | tr_K2R0H7_K2R0H7_METFP or (tr_K2QBU9_K2QBU9_METFP and tr_K2R362_K2R362_METFP) | -
DUTP diphosphatase | DUTP + H2O => DUMP + H+ + Diphosphate | cytosol | 3.6.1.-, 3.6.1.23, 3.6.1.9 | tr_K2QEJ4_K2QEJ4_METFP | -
5'-nucleotidase (dUMP) | DUMP + H2O => Deoxyuridine + Phosphate | cytosol | 3.1.3.5, 3.1.3.89 | tr_K2QZD4_K2QZD4_METFP | -
Deoxyuridine kinase (ATP:Deoxyuridine) | ATP + Deoxyuridine => ADP + DUMP + H+ | cytosol | 2.7.1.145, 2.7.1.21 | - | -
Thymidylate synthase | DUMP + 5,10-Methylenetetrahydrofolate => 7,8-Dihydrofolate + DTMP | cytosol | 2.1.1.45 | tr_K2QAX8_K2QAX8_METFP or tr_K2RC94_K2RC94_METFP | -
DTMP kinase | ATP + DTMP <=> ADP + DTDP | cytosol | 2.7.4.12, 2.7.4.13, 2.7.4.9 | tr_K2R8J5_K2R8J5_METFP | -
Nucleoside-diphosphate kinase (ATP:dTDP) | ATP + DTDP <=> ADP + DTTP | cytosol | 2.7.4.6 | tr_K2QYV5_K2QYV5_METFP | -
Nucleoside triphosphate pyrophosphorylase (dttp) | DTTP + H2O => DTMP + H+ + Diphosphate | cytosol | 3.6.1.19, 3.6.1.9 | tr_K2QEJ4_K2QEJ4_METFP | -
5'-nucleotidase (dTMP) | DTMP + H2O => Phosphate + Thymidine | cytosol | 3.1.3.35, 3.1.3.5, 3.1.3.89 | tr_K2QZD4_K2QZD4_METFP | -
Uridylate kinase (dUMP) | ATP + DUMP <=> ADP + DUDP | cytosol | 2.7.4.13, 2.7.4.4, 2.7.4.9 | tr_K2RUD8_K2RUD8_METFP | -
Nucleoside-diphosphate kinase (ATP:dUDP) | ATP + DUDP <=> ADP + DUTP | cytosol | 2.7.4.6 | tr_K2QYV5_K2QYV5_METFP | -
Nucleoside-diphosphate kinase (ATP:dCDP) | ATP + DCDP <=> ADP + DCTP | cytosol | 2.7.4.6 | tr_K2QYV5_K2QYV5_METFP | -
Nucleoside triphosphate pyrophosphorylase (dctp) | DCTP + H2O => DCMP + H+ + Diphosphate | cytosol | 3.6.1.12, 3.6.1.65, 3.6.1.9 | tr_K2QEJ4_K2QEJ4_METFP | -
Cytidylate kinase (dCMP) | ATP + DCMP <=> ADP + DCDP | cytosol | 2.7.4.13, 2.7.4.14, 2.7.4.25 | tr_K2R405_K2R405_METFP | -
Deoxyadenylate kinase | ATP + DAMP <=> ADP + DADP | cytosol | 2.7.4.11, 2.7.4.13, 2.7.4.3 | tr_K2QYP3_K2QYP3_METFP | -
Nucleoside-diphosphate kinase (ATP:dADP) | ATP + DADP <=> ADP + DATP | cytosol | 2.7.4.6 | tr_K2QYV5_K2QYV5_METFP | -
Deoxyguanylate kinase (dGMP:ATP) | ATP + DGMP <=> ADP + DGDP | cytosol | 2.7.4.12, 2.7.4.13, 2.7.4.8 | - | -
Nucleoside-diphosphate kinase (ATP:dGDP) | ATP + DGDP <=> ADP + DGTP | cytosol | 2.7.4.6 | tr_K2QYV5_K2QYV5_METFP | -
Diguanylate cyclase | 2 GTP => Cyclic diguanosine monophosphate + 2 Diphosphate | cytosol | - | tr_K2QAK5_K2QAK5_METFP or tr_K2QAN8_K2QAN8_METFP or tr_K2QEA2_K2QEA2_METFP or tr_K2QWU7_K2QWU7_METFP or tr_K2R109_K2R109_METFP or tr_K2R1K4_K2R1K4_METFP or tr_K2R3L7_K2R3L7_METFP or tr_K2R9E8_K2R9E8_METFP | -
GTP diphosphohydrolase | GTP + 2 H2O => GMP + 2 H+ + 2 Phosphate | cytosol | 3.6.1.5 | tr_K2R729_K2R729_METFP | -
Guanylate kinase (GMP:ATP) | ATP + GMP <=> ADP + GDP | cytosol | 2.7.4.8 | - | -
Guanylate cyclase | GTP => 3',5'-Cyclic GMP + Diphosphate | cytosol | 4.6.1.1, 4.6.1.2 | tr_K2R361_K2R361_METFP | -
3',5'-cyclic-nucleotide phosphodiesterase | 3',5'-Cyclic GMP + H2O => GMP + H+ | cytosol | 3.1.4.17, 3.1.4.35 | tr_K2QAP2_K2QAP2_METFP or tr_K2QEB7_K2QEB7_METFP or tr_K2QEF5_K2QEF5_METFP | -
Guanine phosphoribosyltransferase | Guanine + 5-Phospho-alpha-D-ribose 1-diphosphate => GMP + Diphosphate | cytosol | 2.4.2.22, 2.4.2.7, 2.4.2.8 | tr_K2RVM8_K2RVM8_METFP | -
Linear diguanylate phosphodiesterase | 5-Phosphoguanylyl(3->5)guanosine + H2O => 2 GMP + H+ | cytosol | - | - | -
Nucleoside-diphosphate kinase (ATP:GDP) | ATP + GDP <=> ADP + GTP | cytosol | 2.7.4.6 | tr_K2QYV5_K2QYV5_METFP | -
Nucleoside-diphosphate kinase (ATP:UDP) | ATP + UDP <=> ADP + UTP | cytosol | 2.7.4.6 | tr_K2QYV5_K2QYV5_METFP | -
Ribonucleoside triphosphate reductase  UTP | Reduced thioredoxin + UTP => DUTP + H2O + Oxidized thioredoxin | cytosol | 1.17.4.2 | tr_K2R3C8_K2R3C8_METFP | -
Nicotinate-nucleotide adenylyltransferase | ATP + H+ + Nicotinate D-ribonucleotide <=> Deamino-NAD+ + Diphosphate | cytosol | 2.7.7.1, 2.7.7.18 | tr_K2RDQ2_K2RDQ2_METFP | -
5'-nucleotidase (dGMP) | DGMP + H2O => Deoxyguanosine + Phosphate | cytosol | 3.1.3.5, 3.1.3.89 | - | -
Nucleoside-triphosphatase (ITP) | H2O + ITP => H+ + IDP + Phosphate | cytosol | 3.6.1.5 | tr_K2R4A4_K2R4A4_METFP or tr_K2RPW3_K2RPW3_METFP | -
Nucleoside-triphosphatase (GTP) | GTP + H2O => GDP + H+ + Phosphate | cytosol | 3.6.1.15, 3.6.1.5, 3.6.5.1, 3.6.5.2, 3.6.5.3, 3.6.5.4, 3.6.5.5, 3.6.5.6 | tr_K2QXV0_K2QXV0_METFP or tr_K2R2Q0_K2R2Q0_METFP or tr_K2RCH9_K2RCH9_METFP or tr_K2RCU5_K2RCU5_METFP or tr_K2RPW3_K2RPW3_METFP or tr_K2RW02_K2RW02_METFP or (tr_K2RCU5_K2RCU5_METFP and tr_K2RTM7_K2RTM7_METFP) | -
Nucleoside triphosphate pyrophosphorylase (gtp) | GTP + H2O => GMP + H+ + Diphosphate | cytosol | 3.6.1.-, 3.6.1.8, 3.6.1.9 | tr_K2QEJ4_K2QEJ4_METFP | -
Ribonucleoside triphosphate reductase  ATP | ATP + Reduced thioredoxin => DATP + H2O + Oxidized thioredoxin | cytosol | 1.17.4.2 | tr_K2R3C8_K2R3C8_METFP | -
Ribonucleoside triphosphate reductase  GTP | GTP + Reduced thioredoxin => DGTP + H2O + Oxidized thioredoxin | cytosol | 1.17.4.2 | tr_K2R3C8_K2R3C8_METFP | -
Xanthine dehydrogenase | H2O + NAD+ + Xanthine => H+ + NADH + Urate | cytosol | 1.17.1.4 | - | -